# Thiamine metabolism - Pteropus vampyrus (Indian flying fox)
KEGG pathway pgig00730
Organism: Pteropus vampyrus (Indian flying fox) (Eukaryotes > Animals > Mammals > Chiroptera)
The steps and any description are KEGG's general ones. This genome's genes are matched to them by orthology.
Class: Metabolism > Metabolism of cofactors and vitamins

## Reactions
* Thiamin monophosphate => Thiamine. Thiamin monophosphate + H2O <=> Thiamine + Orthophosphate (R02135, EC 3.1.3.1, 3.1.3.2). Catalysed by alkaline phosphatase: ALPL (120596059), 120597048, ALPI (120597050); low molecular weight phosphotyrosine protein phosphatase: ACP1 (120596516).
* Thiamine => Thiamin diphosphate. ATP + Thiamine <=> AMP + Thiamin diphosphate (R00619, EC 2.7.6.2). Catalysed by thiamine pyrophosphokinase: TPK1 (120601528).
* Thiamin diphosphate => Thiamin monophosphate. Thiamin diphosphate + H2O <=> Thiamin monophosphate + Orthophosphate (R00615, EC 3.6.1.15). Catalysed by nucleoside-triphosphatase: 120587398, NTPCR (120592595).
* Thiamin triphosphate => Thiamin diphosphate. Thiamin triphosphate + H2O <=> Thiamin diphosphate + Orthophosphate (R00618, EC 3.6.1.28). Catalysed by thiamine-triphosphatase: THTPA (120593443).
* Thiamin diphosphate => Thiamin triphosphate. Thiamin diphosphate + ADP <=> Thiamin triphosphate + AMP (R11319, EC 2.7.4.3). Catalysed by adenylate kinase: AK2 (120582024), AK4 (120583180), AK5 (120583252), AK1 (120601706), AK8 (120602739), 120615471, AK7 (120619673).
* [Enzyme]-cysteine + L-Cysteine => [Enzyme]-S-sulfanylcysteine. [Enzyme]-cysteine + L-Cysteine <=> [Enzyme]-S-sulfanylcysteine + L-Alanine (R07460, EC 2.8.1.7). Catalysed by cysteine desulfurase: NFS1 (120603602).
